Thiamine metabolism in an organism or community that the file does not name
Subsystem of 1432_or_mb1_mdr_rdr_dp_mb2_lib_bz_fix (JorgeAEP/JorgeEspejel_MasterThesis), a genome-scale metabolic model of an organism or community that the file does not name. It holds 3 reactions and 1 gene.
The model file names no subsystems; reactions are grouped by the subsystem or pathway that their identifiers have in BiGG, VMH, KEGG or MetaCyc, so a group may be only a fragment of its pathway.

1. Thiamin phosphatase, EC 3.1.3.2
   H2O + Thiamin monophosphate => Phosphate + Thiamin  (cytosol)

2. Thiaminase, EC 3.5.99.2
   H2O + Thiamin => 4-Amino-5-hydroxymethyl-2-methylpyrimidine + 4-Methyl-5-(2-hydroxyethyl)-thiazole + H+  (cytosol)

3. Thiazole synthesis from xylulose
   L-Cysteine + 1-deoxy-D-xylulose + Oxidized ferredoxin + L-Tyrosine => 4-Hydroxy-benzyl alcohol + 4-Methyl-5-(2-hydroxyethyl)-thiazole + CO2 + Reduced ferredoxin + H2O + 2 H+ + Ammonium + Pyruvate  (cytosol)
   Genes: KOCFGI_02599